A KEGG organism pathway
Organism: Cutibacterium acnes HL096PA1 (Prokaryotes > Bacteria > Actinomycetota > Cutibacterium)
The steps and any description are KEGG's general ones. This genome's genes are matched to them by orthology.

Reactions
* Acetyl-CoA => Malonyl-CoA. ATP + Acetyl-CoA + HCO3- <=> ADP + Orthophosphate + Malonyl-CoA (R00742, EC 6.4.1.2). Catalysed by acetyl-CoA/propionyl-CoA/long-chain acyl-CoA carboxylase, biotin carboxylase, biotin carboxyl carrier protein: PAGK_1648.
* Malonyl-CoA + Acyl-carrier protein => Malonyl-[acyl-carrier protein]. Malonyl-CoA + Acyl-carrier protein <=> CoA + Malonyl-[acyl-carrier protein] (R01626, EC 2.3.1.39). Catalysed by [acyl-carrier-protein] S-malonyltransferase: PAGK_1169.
* Long-chain trans-2-enoyl-[acyl-carrier protein] => Long-chain acyl-[acyl-carrier protein]. Long-chain acyl-[acyl-carrier protein] + NAD+ <=> Long-chain trans-2-enoyl-[acyl-carrier protein] + NADH + H+ (R13261, EC 1.3.1.118). Catalysed by meromycolic acid enoyl-[acyl-carrier protein] reductase: PAGK_0647.
* Very-long-chain trans-2-enoyl-[acyl-carrier protein] => Very-long-chain acyl-[acyl-carrier protein]. Very-long-chain acyl-[acyl-carrier protein] + NAD+ <=> Very-long-chain trans-2-enoyl-[acyl-carrier protein] + NADH + H+ (R13265, EC 1.3.1.118). Catalysed by meromycolic acid enoyl-[acyl-carrier protein] reductase: PAGK_0647.
* Ultra-long-chain mono-unsaturated trans-2-enoyl-[acyl-carrier protein] => Ultra-long-chain mono-unsaturated acyl-[acyl-carrier protein]. Ultra-long-chain mono-unsaturated acyl-[acyl-carrier protein] + NAD+ <=> Ultra-long-chain mono-unsaturated trans-2-enoyl-[acyl-carrier protein] + NADH + H+ (R13269, EC 1.3.1.118). Catalysed by meromycolic acid enoyl-[acyl-carrier protein] reductase: PAGK_0647.
* Ultra-long-chain di-unsaturated trans-2-enoyl-[acyl-carrier protein] => Ultra-long-chain di-unsaturated acyl-[acyl-carrier protein]. Ultra-long-chain di-unsaturated acyl-[acyl-carrier protein] + NAD+ <=> Ultra-long-chain di-unsaturated trans-2-enoyl-[acyl-carrier protein] + NADH + H+ (R13273, EC 1.3.1.118). Catalysed by meromycolic acid enoyl-[acyl-carrier protein] reductase: PAGK_0647.
* Very-long-chain acyl-CoA => Very-long-chain alpha-carboxyacyl-CoA. ATP + Very-long-chain acyl-CoA + HCO3- <=> ADP + Orthophosphate + Very-long-chain alpha-carboxyacyl-CoA (R13256, EC 6.4.1.-). Catalysed by acetyl-CoA/propionyl-CoA/long-chain acyl-CoA carboxylase, biotin carboxylase, biotin carboxyl carrier protein: PAGK_1648; propionyl-CoA/long-chain acyl-CoA carboxylase carboxyl transferase subunit: PAGK_1636.
* Apo-[acyl-carrier protein] => Acyl-carrier protein. CoA + Apo-[acyl-carrier protein] <=> Adenosine 3',5'-bisphosphate + Acyl-carrier protein (R01625, EC 2.7.8.7). Catalysed by holo-[acyl-carrier protein] synthase: PAGK_1721.

Other genes on the map
* PAGK_1171: acyl carrier protein [K02078]

This pathway is Mycolic acid biosynthesis - Cutibacterium acnes HL096PA1.
KEGG pathway pach00074
Class: Metabolism > Lipid metabolism

Mycolic acids are alpha-alkyl, beta-hydroxy long-chain fatty acids, which are essential components of the cell walls of mycobacteria and related bacteria such as Nocardia and Rhodococcus. The structures of mycolic acids are composed of a meromycolic chain and an alpha-branch. Functional groups and carbon chain lengths vary depending on the genus, species and strain levels of bacteria. Corynebacteria also synthesize mycolic acids, called corynomycolic acids, which are shorter and less modified than mycobacterial mycolic acids. In mycobacteria, the biosynthetic pathway starts with de novo synthesis and elongation of fatty acids by FAS I and FAS II, respectively. FAS II products undergo further elongation, desaturation and modification to produce meromycolic acids, while carboxylation of very-long-chain acyl-CoA further elongated by FAS I yields carboxyacyl-CoA (alpha-branch). Mycolic beta-ketoester formed by condensation of the activated meromycolic chain and the carboxylated acyl chain, upon reduction, leads to the mature mycolate, TMM (trehalose monomycolate). Mycolyltransferase (Ag85) then catalyzes the transfer of a mycolate from TMM to the cell wall arabinogalactan and to other TMMs to form mAGP and TDM (trehalose dimycolate), respectively.
